tRNA synthesis in Saccharomyces cerevisiae S288C
Subsystem of iFF708 (Sophlechim/Modelagem-in-silico-de-plataformas-microbianas-em-escala-gen-mica), a genome-scale metabolic model of Saccharomyces cerevisiae S288C. It holds 11 reactions and 11 genes.

reaction | equation | compartment | EC | gene rule | PMID
Asparaginyl-tRNA synthetase, cytoplasmic | L-aspartate_C4H7NO4 + ATP_C10H16N5O13P3 + transfer RNA → diphosphate_H4O7P2 + L-asparaginyl-tRNA(Asn) + AMP_C10H14N5O7P | cytosol | 6.1.1.22 | DED81 | -
Methionyl-tRNA formyltransferase, mitochondrial | L-methionyl-tRNA(Met) + 10-formyltetrahydrofolate_C20H23N7O7 → N-formylmethionyl-tRNA(fMet) + tetrahydrofolate_C19H23N7O6 | mitochondrion | 2.1.2.9 | FMT1 | -
Lysyl-tRNA synthetase, cytoplasmic | L-lysine_C6H14N2O2 + tRNA(Lys) + ATP_C10H16N5O13P3 → diphosphate_H4O7P2 + AMP_C10H14N5O7P + L-lysyl-tRNA(Lys) | cytosol | 6.1.1.6 | KRS1 | -
Glutamyl-tRNA synthetase, cytoplasmic | L-glutamate_C5H9NO4 + ATP_C10H16N5O13P3 → diphosphate_H4O7P2 + L-glutamyl-tRNA(Glu) + AMP_C10H14N5O7P | cytosol | 6.1.1.17 | GUS1 | -
Asparaginyl-tRNA synthetase, mitochondrial | L-aspartate_C4H7NO4 + ATP_C10H16N5O13P3 + transfer RNA → L-asparaginyl-tRNA(Asn) + AMP_C10H14N5O7P + diphosphate_H4O7P2 | mitochondrion | 6.1.1.22 | SLM5 | -
Lysyl-tRNA synthetase, mitochondrial | L-lysine_C6H14N2O2 + ATP_C10H16N5O13P3 + tRNA(Lys) → AMP_C10H14N5O7P + diphosphate_H4O7P2 + L-lysyl-tRNA(Lys) | mitochondrion | 6.1.1.6 | MSK1 | -
Glutamyl-tRNA synthetase, mitochondrial | glutamate_C5H9NO4 + ATP_C10H16N5O13P3 → AMP_C10H14N5O7P + diphosphate_H4O7P2 + L-glutamyl-tRNA(Glu) | mitochondrion | 6.1.1.17 | MSE1 | -
Histidyl-tRNA synthetase, mitochondrial | tRNA(His) + ATP_C10H16N5O13P3 + L-histidine_C6H9N3O2 → diphosphate_H4O7P2 + L-histidyl-tRNA(His) + AMP_C10H14N5O7P | cytosol | 6.1.1.21 | HTS1 | -
Arginyl-tRNA synthetase, mitochondrial | tRNA(Arg) + ATP_C10H16N5O13P3 + L-arginine_C6H14N4O2 → diphosphate_H4O7P2 + AMP_C10H14N5O7P + L-arginyl-tRNA(Arg) | cytosol | 6.1.1.19 | MSR1 | -
Arginyl-tRNA synthetase, cytoplasmic | tRNA(Arg) + ATP_C10H16N5O13P3 + L-arginine_C6H14N4O2 → diphosphate_H4O7P2 + AMP_C10H14N5O7P + L-arginyl-tRNA(Arg) | cytosol | 6.1.1.19 | YDR341C | -
Tryptophanyl-tRNA synthetase, mitochondrial | L-tryptophan_C11H12N2O2 + ATP_C10H16N5O13P3 + transfer RNA → L-tryptophanyl-tRNA(Trp) + AMP_C10H14N5O7P + diphosphate_H4O7P2 | mitochondrion | 6.1.1.2 | MSW1 | -